One subsystem of Phycisphaera-mikurensis (paromita98/RECONSTRUCTION-OF-GENOME-SCALE-METABOLIC-MODEL), a genome-scale metabolic model of Phycisphaera mikurensis: 4 reactions.

reaction | equation | compartment | EC | gene rule | PMID
3alpha-Hydroxy-5beta-cholanate:NAD+ oxidoreductase | NAD + Lithocholate ⇌ H+ + NADH + 3-Oxo-5beta-cholanate | cytosol | 1.1.1.52 | - | -
3,7,12-trioxo-5beta-cholanate dehydrogenase | NAD + Cholate ⇌ H+ + NADH + (5beta,7alpha,12alpha)-7,12-dihydroxy-3-oxocholan-24-oate | cytosol | 1.1.1.52 | - | -
3alpha-hydroxycholanate dehydrogenase (NAD+) utilizing DCA | NAD + Deoxycholate ⇌ H+ + NADH + (5beta,12alpha)-12-hydroxy-3-oxocholan-24-oate | cytosol | - | - | -
3-alpha hydroxysteroid dehydrogenase, NAD+ dependent | NAD [cytosol] + Cholate [extracellular space] ⇌ H+ [cytosol] + NADH [cytosol] + (5beta,7alpha,12alpha)-7,12-dihydroxy-3-oxocholan-24-oate [extracellular space] | several | 1.1.1.52 | - | -

Subsystem: BAI-PWY